A KEGG organism pathway
Organism: Arsenophonus apicola aApi_AU (Prokaryotes > Bacteria > Enterobacteria > Arsenophonus)
Projected from a reference pathway through KEGG orthologs, so not all of it need apply to this organism.
Only part of this genome's gene assignments is listed here.

[Reaction sequence 1 (genes listed for only part of it)]
(1) Triacylglycerol => 1,2-Diacyl-sn-glycerol. Triacylglycerol + H2O <=> 1,2-Diacyl-sn-glycerol + Fatty acid (R02250, EC 3.1.1.3). Catalysed by triacylglycerol lipase: QG404_03935.
(2) 1,2-Diacyl-sn-glycerol => 1-Acylglycerol. 1,2-Diacyl-sn-glycerol + H2O <=> 1-Acylglycerol + Fatty acid (R02687, EC 3.1.1.3). Catalysed by triacylglycerol lipase: QG404_03935.
(3) 1-Acylglycerol => Glycerol. Reaction R01351.

[Further reactions]
sn-Glycerol 3-phosphate => 1-Acyl-sn-glycerol 3-phosphate. sn-Glycerol 3-phosphate + Acyl-CoA <=> 1-Acyl-sn-glycerol 3-phosphate + CoA (R00851, EC 2.3.1.15). Catalysed by glycerol-3-phosphate O-acyltransferase: plsB (QG404_13580).
1-Acyl-sn-glycerol 3-phosphate => Phosphatidate. Phosphatidate + CoA <=> 1-Acyl-sn-glycerol 3-phosphate + Acyl-CoA (R02241, EC 2.3.1.51). Catalysed by 1-acyl-sn-glycerol-3-phosphate acyltransferase: QG404_03510.
Glycerol => sn-Glycerol 3-phosphate. ATP + Glycerol <=> ADP + sn-Glycerol 3-phosphate (R00847, EC 2.7.1.30). Catalysed by glycerol kinase: glpK (QG404_14530).
Acyl phosphate + sn-Glycerol 3-phosphate => 1-Acyl-sn-glycerol 3-phosphate. Acyl phosphate + sn-Glycerol 3-phosphate <=> 1-Acyl-sn-glycerol 3-phosphate + Orthophosphate (R12241, EC 2.3.1.275). Catalysed by acyl phosphate:glycerol-3-phosphate acyltransferase: plsY (QG404_03425).
1,2-Diacyl-sn-glycerol => Phosphatidate. ATP + 1,2-Diacyl-sn-glycerol <=> ADP + Phosphatidate (R02240, EC 2.7.1.107). Catalysed by diacylglycerol kinase (ATP): QG404_13575.
D-Glycerate => 2-Phospho-D-glycerate. D-Glycerate + ATP <=> 2-Phospho-D-glycerate + ADP (R08572, EC 2.7.1.165). Catalysed by glycerate 2-kinase: QG404_06045.
Acyl-[acyl-carrier protein] => Acyl phosphate. Acyl-[acyl-carrier protein] + Orthophosphate <=> Acyl phosphate + Acyl-carrier protein (R12240, EC 2.3.1.274). Catalysed by phosphate acyltransferase: plsX (QG404_06970).

Name of this pathway: Glycerolipid metabolism - Arsenophonus apicola aApi_AU
KEGG pathway aapc00561
Class: Metabolism > Lipid metabolism
